A KEGG organism pathway
Organism: Chryseobacterium sp. 3008163 (Prokaryotes > Bacteria > Bacteroidota > Chryseobacterium)
Derived from the reference map by orthology, which does not show that the pathway is active here.
Only part of this genome's gene assignments is listed here.

Genes
EAG08_14750: dihydrofolate reductase [K00287; EC 1.5.1.3]
metH (EAG08_08535): methionine synthase [K00548; EC 2.1.1.13]
EAG08_08540: 5-methyltetrahydrofolate--homocysteine methyltransferase [K00548; EC 2.1.1.13]
EAG08_05420: thymidylate synthase [K00560; EC 2.1.1.45]
EAG08_06185: serine hydroxymethyltransferase [K00600; EC 2.1.2.1]

The pathway described above: Folate transport and metabolism - Chryseobacterium sp. 3008163
KEGG pathway chrs04981
Class: Organismal Systems > Digestive system
